One subsystem of Bacteroides_ovatus (ChildrenGutMicrobialGEMs), a genome-scale metabolic model of Bacteroides ovatus: 6 reactions.

- H+ + Glyceraldehyde3-phosphate + Pyruvate → CO2 + 1-deoxy-D-xylulose5-phosphate in the cyrosol. 1-Deoxy-D-xylulose-5-phosphate pyruvate-lyase (carboxylating) (EC 2.2.1.7), no gene assigned.
- ATP + Toxopyrimidine ⇌ ADP + 4-Amino-5-phosphomethyl-2-methylpyrimidine in the cyrosol. ATP:4-amino-5-hydroxymethyl-2-methylpyrimidine 5-phosphotransferase (EC 2.7.1.49), no gene assigned.
- ATP + 4-Amino-5-phosphomethyl-2-methylpyrimidine ⇌ ADP + 4-Amino-2-methyl-5-diphosphomethylpyrimidine in the cyrosol. ATP:4-amino-2-methyl-5-phosphomethylpyrimidine phosphotransferase (EC 2.7.4.7), no gene assigned.
- H+ + 4-Methyl-5--2-phosphoethyl-thiazole + 4-Amino-2-methyl-5-diphosphomethylpyrimidine ⇌ PPi + Thiamine phosphate in the cyrosol. 2-Methyl-4-amino-5-hydroxymethylpyrimidine-diphosphate:4-methyl-5- (EC 2.5.1.3), no gene assigned.
- ATP + Thiamine phosphate ⇌ ADP + TPP in the cyrosol. ATP:thiamin-phosphate phosphotransferase (EC 2.7.4.16), no gene assigned.
- ATP + Thiamin ⇌ AMP + TPP in the cyrosol. ATP:thiamin pyrophosphotransferase (EC 2.7.6.2), no gene assigned.

Subsystem: Thiamine metabolism